Ochrobactrum_SEED_model (davidarturolr/BCOM4102): Fructose and mannose metabolism
Organism: an organism or community that the file does not name
3 reactions and 3 genes.
The model file names no subsystems; reactions are grouped by the subsystem or pathway that their identifiers have in BiGG, VMH, KEGG or MetaCyc, so a group may be only a fragment of its pathway.

reaction | equation | compartment | EC | gene rule | PMID
rxn01620_c0: L-Fuculose-1-phosphate lactaldehyde-lyase | L-Fuculose1-phosphate <=> Glycerone-phosphate + L-Lactaldehyde | cytosol_0 | 4.1.2.17 | fig|6666666.757262.peg.1262 | -
rxn00627_c0: ATP:D-fructose 1-phosphotransferase | ATP + D-Fructose <=> ADP + H+ + D-fructose-1-phosphate | cytosol_0 | 2.7.1.3 | fig|6666666.757262.peg.208 | -
rxn02617_c0: L-Fuconate hydro-lyase | L-Fuconate <=> H2O + 2-Dehydro-3-deoxy-L-fuconate | cytosol_0 | 4.2.1.68 | fig|6666666.757262.peg.571 | -